AGORA2 Bacteroides vulgatus ERR2230128, a genome-scale metabolic model of Bacteroides vulgatus ERR2230128: subsystems with one or two reactions

- 4-nitrophenyl phosphate(2-) + H2O → H+ + phosphate + 4-Hydroxynitrobenzene, p-Nitrophenol in the cytosol. 4-Nitrophenyl phosphate phosphohydrolase (EC 3.1.3.1, 3.1.3.2, 3.1.3.41), encoded by ERR2230128.contigs.RAST.CDS.3808 or ERR2230128.contigs.RAST.CDS.486.
- Benzamide + H2O → benzoate + Ammonium in the cytosol. Acylamide aminohydrolase (EC 3.5.1.4), encoded by ERR2230128.contigs.RAST.CDS.2067 or ERR2230128.contigs.RAST.CDS.1313.
Subsystem: Aminobenzoate degradation

- (2-Aminoethyl)phosphonate + Pyruvate → L-alanine + Phosphonoacetaldehyde in the cytosol. 2 aminoethylphosphonate pyruvate transaminase (EC 2.6.1.37), encoded by ERR2230128.contigs.RAST.CDS.1498.
Subsystem: Phosphonate and phosphinate metabolism

- L-cysteinylglycine + H2O → L-cysteine + Glycine in the cytosol. Alanyl Aminopeptidase (Cys-Gly) (EC 3.4.11.1, 3.4.11.2, 3.4.11.23, 3.4.13.-, 3.4.13.18), encoded by (ERR2230128.contigs.RAST.CDS.823 or ERR2230128.contigs.RAST.CDS.1892) or ERR2230128.contigs.RAST.CDS.724 or (ERR2230128.contigs.RAST.CDS.1804 or ERR2230128.contigs.RAST.CDS.3039) or ERR2230128.contigs.RAST.CDS.3332 or ERR2230128.contigs.RAST.CDS.3332.
- 2 Reduced glutathione + NADP+ ⇌ Oxidized glutathione + H+ + NADPH in the cytosol. glutathione disulfide reductase (EC 1.8.1.7), no gene assigned.
Subsystem: Glutathione metabolism

- L-aspartate + H+ → beta-alanine + CO2 in the cytosol. Aspartate 1-Decarboxylase (EC 4.1.1.11, 4.1.1.15), encoded by ERR2230128.contigs.RAST.CDS.255.
Subsystem: Beta-alanine metabolism

- ATP + Butyrate ⇌ ADP + Butanoyl phosphate in the cytosol. Butyrate kinase, reversible (EC 2.7.2.7), encoded by ERR2230128.contigs.RAST.CDS.1192.
Subsystem: Butanoate metabolism

- Benzamide [extracellular space] ⇌ Benzamide [periplasm]. Benzamide diffusion extracellular to periplasm, no gene assigned.
Subsystem: Transport, extracellular

- 2-Carboxy-2,5-dihydro-5-oxofuran-2-acetate + H+ → 5-Oxo-4,5-dihydrofuran-2-acetate + CO2 in the cytosol. 4-carboxymuconolactone decarboxylase (EC 4.1.1.44), encoded by ERR2230128.contigs.RAST.CDS.1744.
Subsystem: Benzoate degradation

- NG,NG-Dimethyl-L-arginine + H2O ⇌ L-citrulline + Dimethylamine in the cytosol. NG,NG-Dimethyl-L-arginine dimethylamidohydrolase (EC 3.5.3.18), encoded by ERR2230128.contigs.RAST.CDS.1254.
- NADP+ + Protein dithiol ⇌ H+ + NADPH + Protein disulfide in the cytosol. NADPH protein-disulfide oxidoreductase, encoded by ERR2230128.contigs.RAST.CDS.1768.
Subsystem: Others

- dTTP + D-Glucose 1-phosphate + H+ → dTDP-glucose(2-) + Diphosphate in the cytosol. Glucose-1-Phosphate Thymidylyltransferase (EC 2.7.7.24), encoded by ERR2230128.contigs.RAST.CDS.411 or ERR2230128.contigs.RAST.CDS.3629.
- dTDP-glucose(2-) → dTDP-4-dehydro-6-deoxy-alpha-D-glucose(2-) + H2O in the cytosol. DTDPglucose 4, 6-Dehydratase (EC 4.2.1.46), encoded by ERR2230128.contigs.RAST.CDS.187 or ERR2230128.contigs.RAST.CDS.233 or ERR2230128.contigs.RAST.CDS.973 or ERR2230128.contigs.RAST.CDS.414 or ERR2230128.contigs.RAST.CDS.1517.
Subsystem: Nucleotide sugar metabolism

- L-Glutamyl-tRNA(Glu) + H+ + NADPH → L-Glutamate 1-semialdehyde + NADP+ + tRNA (Glu) in the cytosol. glutamyl-tRNA reductase (EC 1.2.1.70), no gene assigned.
- ATP + L-glutamate + tRNA (Glu) → AMP + L-Glutamyl-tRNA(Glu) + Diphosphate in the cytosol. Glutamyl-tRNA synthetase (EC 6.1.1.17), encoded by ERR2230128.contigs.RAST.CDS.467.
Subsystem: tRNA Charging

- GTP + H2O → 7,8-dihydroneopterin 3-triphosphate(4-) + Formate + H+ in the cytosol. GTP Cyclohydrolase I (EC 3.5.4.16), encoded by ERR2230128.contigs.RAST.CDS.2436.
Subsystem: Tetrahydrobiopterin metabolism

- CO2 + H2O ⇌ H+ + Bicarbonate in the cytosol. Carboxylic Acid Dissociation (EC 4.2.1.1), encoded by ERR2230128.contigs.RAST.CDS.4123.
Subsystem: Miscellaneous

- H2O + Phosphonoacetaldehyde → Acetaldehyde + phosphate in the cytosol. phosphonoacetaldehyde hydrolase (EC 3.11.1.1), encoded by ERR2230128.contigs.RAST.CDS.1499.
Subsystem: Aminophosphonate metabolism

- H2O + Diphosphate → H+ + 2 phosphate in the cytosol. Inorganic Diphosphatase (EC 3.6.1.1), no gene assigned.
- H2O + triphosphate(5-) → H+ + phosphate + Diphosphate in the cytosol. Inorganic Triphosphatase (EC 3.6.1.25), no gene assigned.
Subsystem: Oxidative phosphorylation

- Cholate + H2O + NADP+ → deoxycholic acid + H+ + NADPH + O2 in the cytosol. RE2112, no gene assigned.
- ATP + Ammonium + Xanthosine 5-phosphate → AMP + GMP + 2 H+ + Diphosphate in the cytosol. Xanthosine-5-Phosphate:Ammonia Ligase (AMP-Forming) (EC 6.3.4.1), no gene assigned.
Subsystem: Bile acid synthesis

- ATP + GTP + H2O + sulfate → 5-adenylyl sulfate(2-) + GDP + phosphate + Diphosphate in the cytosol. Sulfate adenyltransferase (EC 2.7.7.4), encoded by ERR2230128.contigs.RAST.CDS.354 and ERR2230128.contigs.RAST.CDS.355.
- H+ + NADPH + Oxidized thioredoxin ⇌ NADP+ + Reduced thioredoxin in the cytosol. Thioredoxin reductase (EC 1.8.1.9), encoded by ERR2230128.contigs.RAST.CDS.1006.
Subsystem: Sulfur metabolism

- 2 H+ + 2 superoxide → Hydrogen peroxide + O2 in the cytosol. Superoxide Dismutase (EC 1.15.1.1), encoded by ERR2230128.contigs.RAST.CDS.2445.
- Hydrogen peroxide + Reduced thioredoxin → 2 H2O + Oxidized thioredoxin in the cytosol. hydrogen peroxide reductase (thioredoxin) (EC 1.11.1.7), encoded by ERR2230128.contigs.RAST.CDS.4006 or ERR2230128.contigs.RAST.CDS.2063 or ERR2230128.contigs.RAST.CDS.3043 or ERR2230128.contigs.RAST.CDS.1203 or ERR2230128.contigs.RAST.CDS.359.
Subsystem: ROS detoxification